Microbial metabolism in diverse environments - Brevundimonas intermedia
KEGG pathway bir01120
Organism: Brevundimonas intermedia (Prokaryotes > Bacteria > Alphaproteobacteria > Brevundimonas)
Projected from a reference pathway through KEGG orthologs, so not all of it need apply to this organism.
Only part of this genome's gene assignments is listed here.
Class: Pathway map

Pentose phosphate pathway, non-oxidative phase, fructose-6P => ribose-5P (module M00007, complete in this genome)
Step 1: D-Fructose 6-phosphate + D-Glyceraldehyde 3-phosphate <=> D-Erythrose 4-phosphate + D-Xylulose 5-phosphate (R01067, EC 2.2.1.1). Catalysed by transketolase: tkt (ACETKC_04070).
Step 2: D-Erythrose 4-phosphate + D-Fructose 6-phosphate <=> Sedoheptulose 7-phosphate + D-Glyceraldehyde 3-phosphate. Sedoheptulose 7-phosphate + D-Glyceraldehyde 3-phosphate <=> D-Erythrose 4-phosphate + D-Fructose 6-phosphate (R08575, EC 2.2.1.2). Catalysed by transaldolase: fsa (ACETKC_17505).
Step 3: Sedoheptulose 7-phosphate + D-Glyceraldehyde 3-phosphate <=> D-Ribose 5-phosphate + D-Xylulose 5-phosphate (R01641, EC 2.2.1.1). Catalysed by transketolase: tkt.
Step 4: D-Xylulose 5-phosphate <=> D-Ribulose 5-phosphate. D-Ribulose 5-phosphate <=> D-Xylulose 5-phosphate (R01529, EC 5.1.3.1). Catalysed by ribulose-phosphate 3-epimerase: rpe (ACETKC_16905).
Step 5: D-Ribulose 5-phosphate <=> D-Ribose 5-phosphate. D-Ribose 5-phosphate <=> D-Ribulose 5-phosphate (R01056, EC 5.3.1.6). Catalysed by ribose 5-phosphate isomerase A: rpiA (ACETKC_08360).

Entner-Doudoroff pathway, glucose-6P => glyceraldehyde-3P + pyruvate (module M00008, complete in this genome)
Step 1: beta-D-Glucose 6-phosphate <=> D-Glucono-1,5-lactone 6-phosphate. beta-D-Glucose 6-phosphate + NADP+ <=> D-Glucono-1,5-lactone 6-phosphate + NADPH + H+ (R02736, EC 1.1.1.363, 1.1.1.49). Catalysed by glucose-6-phosphate 1-dehydrogenase: zwf (ACETKC_14900).
Step 2: D-Glucono-1,5-lactone 6-phosphate <=> 6-Phospho-D-gluconate. D-Glucono-1,5-lactone 6-phosphate + H2O <=> 6-Phospho-D-gluconate (R02035, EC 3.1.1.31). Catalysed by 6-phosphogluconolactonase: pgl (ACETKC_14905).
Step 3: 6-Phospho-D-gluconate <=> 2-Dehydro-3-deoxy-6-phospho-D-gluconate. 6-Phospho-D-gluconate <=> 2-Dehydro-3-deoxy-6-phospho-D-gluconate + H2O (R02036, EC 4.2.1.12). Catalysed by phosphogluconate dehydratase: edd (ACETKC_14910).
Step 4: 2-Dehydro-3-deoxy-6-phospho-D-gluconate <=> D-Glyceraldehyde 3-phosphate + Pyruvate. Reaction R05605.

Assimilatory sulfate reduction, sulfate => H2S (module M00176, complete in this genome)
Step 1: Sulfate <=> Adenylyl sulfate. ATP + Sulfate <=> Diphosphate + Adenylyl sulfate (R00529, EC 2.7.7.4). Catalysed by bifunctional enzyme CysN/CysC: cysN (ACETKC_04445); sulfate adenylyltransferase subunit 2: cysD (ACETKC_04440).
Step 2: Adenylyl sulfate <=> 3'-Phosphoadenylyl sulfate. ATP + Adenylyl sulfate <=> ADP + 3'-Phosphoadenylyl sulfate (R00509, EC 2.7.1.25). Catalysed by bifunctional enzyme CysN/CysC: cysN.
Step 3: 3'-Phosphoadenylyl sulfate <=> Sulfite. Reaction R02021.
Step 4: Sulfite <=> Hydrogen sulfide. Reaction R00858 or R00859.

CAM (Crassulacean acid metabolism), light (module M00169, complete in this genome)
Step 1: (S)-Malate <=> Pyruvate + CO2. (S)-Malate + NADP+ <=> Pyruvate + CO2 + NADPH + H+ (R00216, EC 1.1.1.40). Catalysed by malate dehydrogenase (oxaloacetate-decarboxylating)(NADP+): ACETKC_16770.
Step 2: Pyruvate <=> Phosphoenolpyruvate. ATP + Pyruvate + Orthophosphate <=> AMP + Phosphoenolpyruvate + Diphosphate (R00206, EC 2.7.9.1). Catalysed by pyruvate, orthophosphate dikinase: ppdK (ACETKC_04530).

Pentose phosphate pathway (Pentose phosphate cycle) (module M00004, partly present)
Step 1: beta-D-Glucose 6-phosphate <=> D-Glucono-1,5-lactone 6-phosphate. Reaction R02736 (zwf), as in step 1 of module M00008. Alternatively: beta-D-Glucose 6-phosphate + NAD+ <=> D-Glucono-1,5-lactone 6-phosphate + NADH + H+ (R10907, EC 1.1.1.363). Catalysed by glucose-6-phosphate 1-dehydrogenase: zwf.
Step 2: D-Glucono-1,5-lactone 6-phosphate <=> 6-Phospho-D-gluconate. Reaction R02035 (pgl), as in step 2 of module M00008.
Step 3: 6-Phospho-D-gluconate <=> D-Ribulose 5-phosphate. Reaction R01528 or R10221.
Step 4: D-Ribulose 5-phosphate <=> D-Xylulose 5-phosphate. Reaction R01529 (rpe), as in step 4 of module M00007.
Step 5: From the product of step 3: D-Ribulose 5-phosphate <=> D-Ribose 5-phosphate. Reaction R01056 (rpiA), as in step 5 of module M00007.
Step 6: D-Ribose 5-phosphate + D-Xylulose 5-phosphate <=> Sedoheptulose 7-phosphate + D-Glyceraldehyde 3-phosphate. Reaction R01641 (tkt), as in step 3 of module M00007.
Step 7: Sedoheptulose 7-phosphate + D-Glyceraldehyde 3-phosphate <=> D-Erythrose 4-phosphate + D-Fructose 6-phosphate. Reaction R08575 (fsa), as in step 2 of module M00007.
Step 8: D-Erythrose 4-phosphate + D-Xylulose 5-phosphate <=> D-Fructose 6-phosphate + D-Glyceraldehyde 3-phosphate. Reaction R01067 (tkt), as in step 1 of module M00007.
Step 9: D-Fructose 6-phosphate <=> alpha-D-Glucose 6-phosphate. alpha-D-Glucose 6-phosphate <=> D-Fructose 6-phosphate (R13199, EC 5.3.1.9). Catalysed by glucose-6-phosphate isomerase: pgi (ACETKC_17345).
Step 10: alpha-D-Glucose 6-phosphate <=> beta-D-Glucose 6-phosphate (R02739, EC 5.3.1.9). Catalysed by glucose-6-phosphate isomerase: pgi.

Reductive pentose phosphate cycle (Calvin cycle) (module M00165, partly present)
Step 1: CO2 + D-Ribulose 1,5-bisphosphate <=> 3-Phospho-D-glycerate. Reaction R00024.
Step 2: 3-Phospho-D-glycerate <=> 3-Phospho-D-glyceroyl phosphate. ATP + 3-Phospho-D-glycerate <=> ADP + 3-Phospho-D-glyceroyl phosphate (R01512, EC 2.7.2.3). Catalysed by phosphoglycerate kinase: pgk (ACETKC_03340).
Step 3: 3-Phospho-D-glyceroyl phosphate <=> D-Glyceraldehyde 3-phosphate. D-Glyceraldehyde 3-phosphate + Orthophosphate + NAD+ <=> 3-Phospho-D-glyceroyl phosphate + NADH + H+ (R01061, EC 1.2.1.12). Catalysed by glyceraldehyde 3-phosphate dehydrogenase (phosphorylating): gap (ACETKC_03345).
Step 4: D-Glyceraldehyde 3-phosphate <=> Glycerone phosphate (R01015, EC 5.3.1.1). Catalysed by triosephosphate isomerase (TIM): tpiA (ACETKC_09665).
Step 5: D-Glyceraldehyde 3-phosphate + Glycerone phosphate <=> D-Fructose 1,6-bisphosphate. D-Fructose 1,6-bisphosphate <=> Glycerone phosphate + D-Glyceraldehyde 3-phosphate (R01068, EC 4.1.2.13). Catalysed by fructose-bisphosphate aldolase, class II: fba (ACETKC_03335).
Step 6: D-Fructose 1,6-bisphosphate <=> D-Fructose 6-phosphate. Reaction R00762.
Step 7: D-Fructose 6-phosphate + D-Glyceraldehyde 3-phosphate <=> D-Erythrose 4-phosphate + D-Xylulose 5-phosphate. Reaction R01067 (tkt), as in step 1 of module M00007.
Step 8: D-Erythrose 4-phosphate + Glycerone phosphate <=> Sedoheptulose 1,7-bisphosphate. Sedoheptulose 1,7-bisphosphate <=> Glycerone phosphate + D-Erythrose 4-phosphate (R01829, EC 4.1.2.13). Catalysed by fructose-bisphosphate aldolase, class II: fba.
Step 9: From the product of step 7: D-Erythrose 4-phosphate + D-Fructose 6-phosphate <=> Sedoheptulose 7-phosphate + D-Glyceraldehyde 3-phosphate. Reaction R08575 (fsa), as in step 2 of module M00007.
Step 10: From the product of step 8: Sedoheptulose 1,7-bisphosphate <=> Sedoheptulose 7-phosphate. Reaction R01845.
Step 11: Sedoheptulose 7-phosphate + D-Glyceraldehyde 3-phosphate <=> D-Ribose 5-phosphate + D-Xylulose 5-phosphate. Reaction R01641 (tkt), as in step 3 of module M00007.
Step 12: D-Ribose 5-phosphate <=> D-Ribulose 5-phosphate. Reaction R01056 (rpiA), as in step 5 of module M00007.
Step 13: From the product of step 11: D-Xylulose 5-phosphate <=> D-Ribulose 5-phosphate. Reaction R01529 (rpe), as in step 4 of module M00007.
Step 14: D-Ribulose 5-phosphate <=> D-Ribulose 1,5-bisphosphate. Reaction R01523.

Reductive citrate cycle (Arnon-Buchanan cycle) (module M00173, partly present)
Step 1: Acetyl-CoA <=> Pyruvate. Reaction R01196 or R10866.
Step 2: Pyruvate <=> Phosphoenolpyruvate. Reaction R00206 (ppdK), as in step 2 of module M00169.
Step 3: Phosphoenolpyruvate <=> Oxaloacetate. Orthophosphate + Oxaloacetate <=> H2O + Phosphoenolpyruvate + CO2 (R00345, EC 4.1.1.31). Catalysed by phosphoenolpyruvate carboxylase: ppc (ACETKC_15640).
Step 4: Oxaloacetate <=> (S)-Malate. Reaction R00342.
Step 5: (S)-Malate <=> Fumarate. (S)-Malate <=> Fumarate + H2O (R01082, EC 4.2.1.2). Catalysed by fumarate hydratase, class II: fumC (ACETKC_09355).
Step 6: Fumarate <=> Succinate. Quinone + Succinate <=> Hydroquinone + Fumarate (R02164, EC 1.3.5.1). Catalysed by succinate dehydrogenase flavoprotein subunit: sdhA (ACETKC_00235); succinate dehydrogenase iron-sulfur subunit: ACETKC_00240; succinate dehydrogenase cytochrome b subunit: sdhC (ACETKC_00225); succinate dehydrogenase membrane anchor subunit: sdhD (ACETKC_00230).
Step 7: Succinate <=> Succinyl-CoA. ATP + Succinate + CoA <=> ADP + Orthophosphate + Succinyl-CoA (R00405, EC 6.2.1.5). Catalysed by succinyl-CoA synthetase alpha subunit: sucD (ACETKC_01660); succinyl-CoA synthetase beta subunit: sucC (ACETKC_01635).
Step 8: Succinyl-CoA <=> 2-Oxoglutarate. Reaction R01197.
Step 9: 2-Oxoglutarate <=> Isocitrate. Isocitrate + NADP+ <=> 2-Oxoglutarate + CO2 + NADPH + H+ (R00267, EC 1.1.1.42). Catalysed by isocitrate dehydrogenase: ACETKC_00200.
Step 10: Isocitrate <=> cis-Aconitate. Isocitrate <=> cis-Aconitate + H2O (R01900, EC 4.2.1.3). Catalysed by aconitate hydratase A / 2-methylisocitrate dehydratase: acnA (ACETKC_15885).
Step 11: cis-Aconitate <=> Citrate. Citrate <=> cis-Aconitate + H2O (R01325, EC 4.2.1.3). Catalysed by aconitate hydratase A / 2-methylisocitrate dehydratase: acnA.
Step 12: Citrate <=> (3S)-Citryl-CoA. Reaction R01322.
Step 13: (3S)-Citryl-CoA <=> Oxaloacetate + Acetyl-CoA. Reaction R00354.

Further reactions
* Acetyl-CoA <=> Malonyl-CoA. ATP + Acetyl-CoA + HCO3- <=> ADP + Orthophosphate + Malonyl-CoA (R00742, EC 6.4.1.2). Catalysed by acetyl-CoA carboxylase, biotin carboxylase subunit: accC (ACETKC_11160); acetyl-CoA carboxylase biotin carboxyl carrier protein: accB (ACETKC_11155).
* 3-Hydroxypropionyl-CoA <=> Propenoyl-CoA. 3-Hydroxypropionyl-CoA <=> Propenoyl-CoA + H2O (R03045, EC 4.2.1.17). Catalysed by 3-hydroxyacyl-CoA dehydrogenase / enoyl-CoA hydratase / 3-hydroxybutyryl-CoA epimerase: ACETKC_15730.
* Propanoyl-CoA <=> (S)-Methylmalonyl-CoA. ATP + Propanoyl-CoA + HCO3- <=> ADP + Orthophosphate + (S)-Methylmalonyl-CoA (R01859, EC 6.4.1.3). Catalysed by propionyl-CoA carboxylase beta subunit: ACETKC_12950.
* (S)-Methylmalonyl-CoA <=> (R)-Methylmalonyl-CoA. (R)-Methylmalonyl-CoA <=> (S)-Methylmalonyl-CoA (R02765, EC 5.1.99.1). Catalysed by methylmalonyl-CoA/ethylmalonyl-CoA epimerase: mce (ACETKC_12910).
* Crotonoyl-CoA <=> (S)-3-Hydroxybutanoyl-CoA. (S)-3-Hydroxybutanoyl-CoA <=> Crotonoyl-CoA + H2O (R03026, EC 4.2.1.17). Catalysed by 3-hydroxyacyl-CoA dehydrogenase / enoyl-CoA hydratase / 3-hydroxybutyryl-CoA epimerase: ACETKC_15730.
* (S)-3-Hydroxybutanoyl-CoA <=> Acetoacetyl-CoA. (S)-3-Hydroxybutanoyl-CoA + NAD+ <=> Acetoacetyl-CoA + NADH + H+ (R01975, EC 1.1.1.35). Catalysed by 3-hydroxyacyl-CoA dehydrogenase / enoyl-CoA hydratase / 3-hydroxybutyryl-CoA epimerase: ACETKC_15730.
* (2S)-Ethylmalonyl-CoA <=> (2R)-Ethylmalonyl-CoA (R09979, EC 5.1.99.1). Catalysed by methylmalonyl-CoA/ethylmalonyl-CoA epimerase: mce.
* Isocitrate <=> Oxalosuccinate. Isocitrate + NADP+ <=> Oxalosuccinate + NADPH + H+ (R01899, EC 1.1.1.42). Catalysed by isocitrate dehydrogenase: ACETKC_00200.
* Oxalosuccinate <=> 2-Oxoglutarate. Oxalosuccinate <=> 2-Oxoglutarate + CO2 (R00268, EC 1.1.1.42). Catalysed by isocitrate dehydrogenase: ACETKC_00200.
* 2-Oxoglutarate <=> L-Glutamate. L-Glutamate + NADP+ + H2O <=> 2-Oxoglutarate + Ammonia + NADPH + H+ (R00248, EC 1.4.1.13). Catalysed by glutamate synthase (NADPH) large chain: gltB (ACETKC_02885).
* 2-Oxoadipate <=> (R)-2-Hydroxyglutarate. 2-Oxoadipate + Oxygen <=> (R)-2-Hydroxyglutarate + CO2 (R13011, EC 1.13.11.93). Catalysed by 2-oxoadipate dioxygenase/decarboxylase: ACETKC_03730.
* Glycine <=> L-Serine. 5,10-Methylenetetrahydrofolate + Glycine + H2O <=> Tetrahydrofolate + L-Serine (R00945, EC 2.1.2.1). Catalysed by glycine hydroxymethyltransferase: glyA (ACETKC_07945).
* 2-Phospho-D-glycerate <=> Phosphoenolpyruvate. 2-Phospho-D-glycerate <=> Phosphoenolpyruvate + H2O (R00658, EC 4.2.1.11). Catalysed by enolase 1/2/3: eno (ACETKC_09470).
* 5-Carboxy-2-pentenoyl-CoA <=> (3S)-3-Hydroxyadipyl-CoA. 5-Carboxy-2-pentenoyl-CoA + H2O <=> (3S)-3-Hydroxyadipyl-CoA (R06942, EC 4.2.1.17). Catalysed by 3-hydroxyacyl-CoA dehydrogenase / enoyl-CoA hydratase / 3-hydroxybutyryl-CoA epimerase: ACETKC_15730.
* (3S)-3-Hydroxyadipyl-CoA <=> 3-Oxoadipyl-CoA. (3S)-3-Hydroxyadipyl-CoA + NAD+ <=> 3-Oxoadipyl-CoA + NADH + H+ (R06941, EC 1.1.1.35). Catalysed by 3-hydroxyacyl-CoA dehydrogenase / enoyl-CoA hydratase / 3-hydroxybutyryl-CoA epimerase: ACETKC_15730.
* Acetate <=> Acetyl-CoA. ATP + Acetate + CoA <=> AMP + Diphosphate + Acetyl-CoA (R00235, EC 6.2.1.1). Catalysed by acetyl-CoA synthetase: acs (ACETKC_08170).
* 5,10-Methylenetetrahydrofolate <=> 5-Methyltetrahydrofolate. 5-Methyltetrahydrofolate + NAD+ <=> 5,10-Methylenetetrahydrofolate + NADH + H+ (R07168, EC 1.5.1.54). Catalysed by methylenetetrahydrofolate reductase (NADH): metF (ACETKC_09245).
* 5-Carboxymethyl-2-hydroxymuconate <=> 5-Carboxy-2-oxohept-3-enedioate (R04379, EC 5.3.3.10). Catalysed by 5-carboxymethyl-2-hydroxymuconate isomerase: ACETKC_09845.
* D-Galacturonate <=> D-Tagaturonate (R01983, EC 5.3.1.12). Catalysed by glucuronate isomerase: uxaC (ACETKC_02010).
* (Z)-But-2-ene-1,2,3-tricarboxylate <=> (2S,3R)-3-Hydroxybutane-1,2,3-tricarboxylate. (2S,3R)-3-Hydroxybutane-1,2,3-tricarboxylate <=> (Z)-But-2-ene-1,2,3-tricarboxylate + H2O (R04425, EC 4.2.1.99). Catalysed by aconitate hydratase A / 2-methylisocitrate dehydratase: acnA.
* (S)-Malate <=> Glyoxylate. (S)-Malate + CoA <=> Acetyl-CoA + H2O + Glyoxylate (R00472, EC 2.3.3.9). Catalysed by malate synthase: ACETKC_01215.
* Pyruvate <=> Phosphoenolpyruvate. ATP + Pyruvate <=> ADP + Phosphoenolpyruvate (R00200, EC 2.7.1.40). Catalysed by pyruvate kinase: pyk (ACETKC_04850).
* Phosphonoacetaldehyde <=> Acetaldehyde. Phosphonoacetaldehyde + H2O <=> Acetaldehyde + Orthophosphate (R00747, EC 3.11.1.1). Catalysed by phosphonoacetaldehyde hydrolase: phnX (ACETKC_06360).
* Pyruvate <=> Acetyl-CoA. Pyruvate + CoA + NAD+ <=> Acetyl-CoA + CO2 + NADH + H+ (R00209, EC 1.2.1.104). Catalysed by pyruvate dehydrogenase E1 component subunit alpha: pdhA (ACETKC_09460); dihydrolipoyl dehydrogenase: lpdA (ACETKC_09435), lpdA (ACETKC_17005), lpdA (ACETKC_17375).
* L-Glutamate <=> L-Glutamine. 2 L-Glutamate + NADP+ <=> L-Glutamine + 2-Oxoglutarate + NADPH + H+ (R00114, EC 1.4.1.13). Catalysed by glutamate synthase (NADPH) large chain: gltB.
* L-Glutamate <=> 2-Oxoglutarate. L-Glutamate + NAD+ + H2O <=> 2-Oxoglutarate + Ammonia + NADH + H+ (R00243, EC 1.4.1.2). Catalysed by glutamate dehydrogenase: ACETKC_17170.
* 2-Oxoglutarate <=> Succinyl-CoA. 2-Oxoglutarate + CoA + NAD+ <=> Succinyl-CoA + CO2 + NADH + H+ (R08549, EC 1.2.1.105). Catalysed by dihydrolipoyl dehydrogenase: lpdA; 2-oxoglutarate dehydrogenase E2 component (dihydrolipoamide succinyltransferase): odhB (ACETKC_01670).
* L-Glutamate <=> L-Glutamyl-tRNA(Glu). tRNA(Glu) + L-Glutamate + ATP <=> L-Glutamyl-tRNA(Glu) + Diphosphate + AMP (R05578, EC 6.1.1.17). Catalysed by glutamyl-tRNA synthetase: gltX (ACETKC_05295), gltX (ACETKC_09710).
* 5-Aminolevulinate <=> Porphobilinogen. 2 5-Aminolevulinate <=> Porphobilinogen + 2 H2O (R00036, EC 4.2.1.24). Catalysed by porphobilinogen synthase: hemB (ACETKC_09630).
* Porphobilinogen <=> Hydroxymethylbilane. 4 Porphobilinogen + H2O <=> Hydroxymethylbilane + 4 Ammonia (R00084, EC 2.5.1.61). Catalysed by hydroxymethylbilane synthase: hemC (ACETKC_14255).
* Uroporphyrinogen III <=> Precorrin 2. 2 S-Adenosyl-L-methionine + Uroporphyrinogen III <=> 2 S-Adenosyl-L-homocysteine + Precorrin 2 (R03194, EC 2.1.1.107). Catalysed by uroporphyrin-III C-methyltransferase / precorrin-2 dehydrogenase / sirohydrochlorin ferrochelatase: cysG (ACETKC_04285).
* Precorrin 2 <=> Sirohydrochlorin. Precorrin 2 + NAD+ <=> Sirohydrochlorin + NADH + H+ (R03947, EC 1.3.1.76). Catalysed by uroporphyrin-III C-methyltransferase / precorrin-2 dehydrogenase / sirohydrochlorin ferrochelatase: cysG.
* Isocitrate <=> Glyoxylate. Isocitrate <=> Succinate + Glyoxylate (R00479, EC 4.1.3.1). Catalysed by isocitrate/methylisocitrate lyase: aceA (ACETKC_12755).
* 3-Phospho-D-glycerate <=> 3-Phosphonooxypyruvate. 3-Phospho-D-glycerate + NAD+ <=> 3-Phosphonooxypyruvate + NADH + H+ (R01513, EC 1.1.1.95). Catalysed by D-3-phosphoglycerate dehydrogenase / 2-oxoglutarate reductase: serA (ACETKC_10940).
* L-Serine <=> O-Acetyl-L-serine. L-Serine + Acetyl-CoA <=> O-Acetyl-L-serine + CoA (R00586, EC 2.3.1.30). Catalysed by serine O-acetyltransferase: cysE (ACETKC_06015).
* Hydrogen sulfide + O-Acetyl-L-serine <=> Acetate + L-Cysteine. O-Acetyl-L-serine + Hydrogen sulfide <=> L-Cysteine + Acetate (R00897, EC 2.5.1.47). Catalysed by cysteine synthase: ACETKC_11455.
* L-Serine <=> 5,10-Methylenetetrahydromethanopterin. L-Serine + 5,6,7,8-Tetrahydromethanopterin <=> 5,10-Methylenetetrahydromethanopterin + Glycine + H2O (R09099, EC 2.1.2.1). Catalysed by glycine hydroxymethyltransferase: glyA.
* 2-Phospho-D-glycerate <=> 3-Phospho-D-glycerate (R01518, EC 5.4.2.11). Catalysed by 2,3-bisphosphoglycerate-dependent phosphoglycerate mutase: gpmA (ACETKC_14300).
* alpha-D-Glucose 6-phosphate <=> beta-D-Fructose 6-phosphate (R02740, EC 5.3.1.9). Catalysed by glucose-6-phosphate isomerase: pgi.
* Homogentisate <=> 4-Maleylacetoacetate. Homogentisate + Oxygen <=> 4-Maleylacetoacetate (R02519, EC 1.13.11.5). Catalysed by homogentisate 1,2-dioxygenase: hmgA (ACETKC_02750).
* 4-Maleylacetoacetate <=> 4-Fumarylacetoacetate (R03181, EC 5.2.1.2). Catalysed by maleylacetoacetate isomerase: maiA (ACETKC_16980).
* S-Formylglutathione <=> Formate. S-Formylglutathione + H2O <=> Formate + Glutathione (R00527, EC 3.1.2.12). Catalysed by S-formylglutathione hydrolase: fghA (ACETKC_14155).
* 2-Dehydro-3-deoxy-D-gluconate <=> (4S)-4,6-Dihydroxy-2,5-dioxohexanoate. 2-Dehydro-3-deoxy-D-gluconate + NAD+ <=> (4S)-4,6-Dihydroxy-2,5-dioxohexanoate + NADH + H+ (R01542, EC 1.1.1.127). Catalysed by 2-dehydro-3-deoxy-D-gluconate 5-dehydrogenase: kduD (ACETKC_02035), kduD (ACETKC_04710).
* L-Aspartate 4-semialdehyde <=> (2S,4S)-4-Hydroxy-2,3,4,5-tetrahydrodipicolinate. L-Aspartate 4-semialdehyde + Pyruvate <=> (2S,4S)-4-Hydroxy-2,3,4,5-tetrahydrodipicolinate + H2O (R10147, EC 4.3.3.7). Catalysed by 4-hydroxy-tetrahydrodipicolinate synthase: dapA (ACETKC_09040).
* 3-Hydroxypimeloyl-CoA <=> 3-Oxopimeloyl-CoA. 3-Hydroxypimeloyl-CoA + NAD+ <=> 3-Oxopimeloyl-CoA + NADH + H+ (R05305, EC 1.1.1.35). Catalysed by 3-hydroxyacyl-CoA dehydrogenase / enoyl-CoA hydratase / 3-hydroxybutyryl-CoA epimerase: ACETKC_15730.
* Xanthine <=> Urate. Xanthine + NAD+ + H2O <=> Urate + NADH + H+ (R02103, EC 1.17.1.4). Catalysed by xanthine dehydrogenase YagR molybdenum-binding subunit: paoC (ACETKC_07375); xanthine dehydrogenase YagS FAD-binding subunit: ACETKC_07370; xanthine dehydrogenase YagT iron-sulfur-binding subunit: paoA (ACETKC_07365).
* Ammonia <=> L-Glutamine. ATP + L-Glutamate + Ammonia <=> ADP + Orthophosphate + L-Glutamine (R00253, EC 6.3.1.2). Catalysed by glutamine synthetase: glnA (ACETKC_08680).
* 3'-Phosphoadenylyl sulfate <=> Adenylyl sulfate. 3'-Phosphoadenylyl sulfate + H2O <=> Adenylyl sulfate + Orthophosphate (R00508, EC 3.1.3.7). Catalysed by 3'(2'), 5'-bisphosphate nucleotidase: cysQ (ACETKC_02600).
* O-Succinyl-L-homoserine + Hydrogen sulfide <=> L-Homocysteine + Succinate (R01288, EC 2.5.1.48). Catalysed by cystathionine gamma-synthase: metB (ACETKC_02935).
* Thiosulfate <=> Sulfite. Thiosulfate + Cyanide ion <=> Sulfite + Thiocyanate (R01931, EC 2.8.1.1). Catalysed by thiosulfate/3-mercaptopyruvate sulfurtransferase: sseA (ACETKC_08755).
* D-Glucose 1-phosphate <=> UDP-glucose. UTP + D-Glucose 1-phosphate <=> Diphosphate + UDP-glucose (R00289, EC 2.7.7.9). Catalysed by UTP--glucose-1-phosphate uridylyltransferase: galU (ACETKC_15425).
* Ethanol <=> Acetaldehyde. Ethanol + NAD+ <=> Acetaldehyde + NADH + H+ (R00754, EC 1.1.1.1). Catalysed by alcohol dehydrogenase, propanol-preferring: adhP (ACETKC_06705).
* D-Fructose 1-phosphate <=> Glycerone phosphate. D-Fructose 1-phosphate <=> Glycerone phosphate + D-Glyceraldehyde (R02568, EC 4.1.2.13). Catalysed by fructose-bisphosphate aldolase, class II: fba.
* alpha-D-Glucose <=> beta-D-Glucose (R01602, EC 5.1.3.3). Catalysed by aldose 1-epimerase: ACETKC_07060.
* beta-D-Glucose <=> beta-D-Glucose 6-phosphate. ATP + beta-D-Glucose <=> ADP + beta-D-Glucose 6-phosphate (R01600, EC 2.7.1.2). Catalysed by glucokinase: glk (ACETKC_14915).
* alpha-D-Glucose <=> alpha-D-Glucose 6-phosphate. ATP + alpha-D-Glucose <=> ADP + alpha-D-Glucose 6-phosphate (R01786, EC 2.7.1.2). Catalysed by glucokinase: glk.
* D-Glucose 1-phosphate <=> alpha-D-Glucose 6-phosphate (R00959, EC 5.4.2.2). Catalysed by phosphoglucomutase: pgm (ACETKC_14065).
* D-Glucuronate <=> D-Fructuronate (R01482, EC 5.3.1.12). Catalysed by glucuronate isomerase: uxaC.
* Pyridoxamine <=> Pyridoxal. Pyridoxamine + H2O + Oxygen <=> Pyridoxal + Ammonia + Hydrogen peroxide (R01710, EC 1.4.3.5). Catalysed by pyridoxamine 5'-phosphate oxidase: pdxH (ACETKC_05510).
* Pyridoxine <=> Pyridoxal. Pyridoxine + Oxygen <=> Pyridoxal + Hydrogen peroxide (R01711, EC 1.4.3.5). Catalysed by pyridoxamine 5'-phosphate oxidase: pdxH.
* L-Homoserine <=> O-Phospho-L-homoserine. ATP + L-Homoserine <=> ADP + O-Phospho-L-homoserine (R01771, EC 2.7.1.39). Catalysed by homoserine kinase type II: thrB (ACETKC_02955).
* O-Phospho-L-homoserine <=> L-Threonine. O-Phospho-L-homoserine + H2O <=> L-Threonine + Orthophosphate (R01466, EC 4.2.3.1). Catalysed by threonine synthase: thrC (ACETKC_02975).
* L-Threonine <=> Glycine. L-Threonine <=> Glycine + Acetaldehyde (R00751, EC 4.1.2.48). Catalysed by threonine aldolase: ACETKC_10410.
* L-Rhamnonate <=> 2-Dehydro-3-deoxy-L-rhamnonate. L-Rhamnonate <=> 2-Dehydro-3-deoxy-L-rhamnonate + H2O (R03774, EC 4.2.1.90). Catalysed by L-rhamnonate dehydratase: rhmD (ACETKC_04755).
* N-Succinyl-LL-2,6-diaminoheptanedioate <=> LL-2,6-Diaminoheptanedioate. N-Succinyl-LL-2,6-diaminoheptanedioate + H2O <=> Succinate + LL-2,6-Diaminoheptanedioate (R02734, EC 3.5.1.18). Catalysed by succinyl-diaminopimelate desuccinylase: dapE (ACETKC_01895).
* LL-2,6-Diaminoheptanedioate <=> meso-2,6-Diaminoheptanedioate (R02735, EC 5.1.1.7). Catalysed by diaminopimelate epimerase: dapF (ACETKC_16775).
* meso-2,6-Diaminoheptanedioate <=> L-Lysine. meso-2,6-Diaminoheptanedioate <=> L-Lysine + CO2 (R00451, EC 4.1.1.20). Catalysed by diaminopimelate decarboxylase: lysA (ACETKC_15680).
* 3-Hydroxy-3-(4-methylpent-3-en-1-yl)glutaryl-CoA <=> 7-Methyl-3-oxo-6-octenoyl-CoA. 3-Hydroxy-3-(4-methylpent-3-en-1-yl)glutaryl-CoA <=> 7-Methyl-3-oxo-6-octenoyl-CoA + Acetate (R08090, EC 4.1.3.4). Catalysed by hydroxymethylglutaryl-CoA lyase: ACETKC_17325.
* (2E)-5-Methylhexa-2,4-dienoyl-CoA <=> 3-Hydroxy-5-methylhex-4-enoyl-CoA. (2E)-5-Methylhexa-2,4-dienoyl-CoA + H2O <=> 3-Hydroxy-5-methylhex-4-enoyl-CoA (R08093, EC 4.2.1.17). Catalysed by 3-hydroxyacyl-CoA dehydrogenase / enoyl-CoA hydratase / 3-hydroxybutyryl-CoA epimerase: ACETKC_15730.
* 3-Hydroxy-5-methylhex-4-enoyl-CoA <=> 5-Methyl-3-oxo-4-hexenoyl-CoA. 3-Hydroxy-5-methylhex-4-enoyl-CoA + NAD+ <=> 5-Methyl-3-oxo-4-hexenoyl-CoA + NADH + H+ (R08094, EC 1.1.1.35). Catalysed by 3-hydroxyacyl-CoA dehydrogenase / enoyl-CoA hydratase / 3-hydroxybutyryl-CoA epimerase: ACETKC_15730.
* 2,3,4,5-Tetrahydrodipicolinate <=> (2S,4S)-4-Hydroxy-2,3,4,5-tetrahydrodipicolinate. 2,3,4,5-Tetrahydrodipicolinate + NAD+ + H2O <=> (2S,4S)-4-Hydroxy-2,3,4,5-tetrahydrodipicolinate + NADH + H+ (R04198, EC 1.17.1.8). Catalysed by 4-hydroxy-tetrahydrodipicolinate reductase: dapB (ACETKC_00435).
* 2,3,4,5-Tetrahydrodipicolinate <=> (2S,4S)-4-Hydroxy-2,3,4,5-tetrahydrodipicolinate. 2,3,4,5-Tetrahydrodipicolinate + NADP+ + H2O <=> (2S,4S)-4-Hydroxy-2,3,4,5-tetrahydrodipicolinate + NADPH + H+ (R04199, EC 1.17.1.8). Catalysed by 4-hydroxy-tetrahydrodipicolinate reductase: dapB.
* Protoanemonin <=> cis-Acetylacrylate. Protoanemonin + H2O <=> cis-Acetylacrylate (R05510, EC 3.1.1.45). Catalysed by carboxymethylenebutenolidase: ACETKC_16885.
* 2,3,4,5-Tetrahydrodipicolinate <=> N-Succinyl-2-L-amino-6-oxoheptanedioate. Succinyl-CoA + 2,3,4,5-Tetrahydrodipicolinate + H2O <=> CoA + N-Succinyl-2-L-amino-6-oxoheptanedioate (R04365, EC 2.3.1.117). Catalysed by 2,3,4,5-tetrahydropyridine-2,6-dicarboxylate N-succinyltransferase: dapD (ACETKC_17540).
* cis-4-Carboxymethylenebut-2-en-4-olide <=> 2-Maleylacetate. cis-4-Carboxymethylenebut-2-en-4-olide + H2O <=> 2-Maleylacetate (R03893, EC 3.1.1.45). Catalysed by carboxymethylenebutenolidase: ACETKC_16885.
* trans-3-Chloro-2-propene-1-ol <=> trans-3-Chloroallyl aldehyde. trans-3-Chloro-2-propene-1-ol + NAD+ <=> trans-3-Chloroallyl aldehyde + NADH + H+ (R05233, EC 1.1.1.1). Catalysed by alcohol dehydrogenase, propanol-preferring: adhP.
* cis-3-Chloro-2-propene-1-ol <=> cis-3-Chloroallyl aldehyde. cis-3-Chloro-2-propene-1-ol + NAD+ <=> cis-3-Chloroallyl aldehyde + NADH + H+ (R05234, EC 1.1.1.1). Catalysed by alcohol dehydrogenase, propanol-preferring: adhP.
* cis-2-Chloro-4-carboxymethylenebut-2-en-1,4-olide <=> 2-Chloromaleylacetate. cis-2-Chloro-4-carboxymethylenebut-2-en-1,4-olide + H2O <=> 2-Chloromaleylacetate (R05511, EC 3.1.1.45). Catalysed by carboxymethylenebutenolidase: ACETKC_16885.
* trans-4-Carboxymethylenebut-2-en-4-olide <=> 2-Maleylacetate. trans-4-Carboxymethylenebut-2-en-4-olide + H2O <=> 2-Maleylacetate (R06838, EC 3.1.1.45). Catalysed by carboxymethylenebutenolidase: ACETKC_16885.
* 2,5-Dichloro-carboxymethylenebut-2-en-4-olide <=> 2,5-Dichloro-4-oxohex-2-enedioate. 2,5-Dichloro-carboxymethylenebut-2-en-4-olide + H2O <=> 2,5-Dichloro-4-oxohex-2-enedioate (R06835, EC 3.1.1.45). Catalysed by carboxymethylenebutenolidase: ACETKC_16885.
* 1-Hydroxymethylnaphthalene <=> 1-Naphthaldehyde. 1-Hydroxymethylnaphthalene + NAD+ <=> 1-Naphthaldehyde + NADH + H+ (R06917, EC 1.1.1.1). Catalysed by alcohol dehydrogenase, propanol-preferring: adhP.
* (2-Naphthyl)methanol <=> 2-Naphthaldehyde. (2-Naphthyl)methanol + NAD+ <=> 2-Naphthaldehyde + NADH + H+ (R06927, EC 1.1.1.1). Catalysed by alcohol dehydrogenase, propanol-preferring: adhP.
* 5-Fluoromuconolactone <=> 2-Maleylacetate. 5-Fluoromuconolactone + H2O <=> 2-Maleylacetate + Hydrofluoric acid (R08120, EC 3.1.1.45). Catalysed by carboxymethylenebutenolidase: ACETKC_16885.
* 4-Fluoromuconolactone <=> 2-Maleylacetate. 4-Fluoromuconolactone + H2O <=> 2-Maleylacetate + Hydrofluoric acid (R08121, EC 3.1.1.45). Catalysed by carboxymethylenebutenolidase: ACETKC_16885.
* 2,3,5-Trichlorodienelactone <=> 2,3,5-Trichloromaleylacetate. 2,3,5-Trichlorodienelactone + H2O <=> 2,3,5-Trichloromaleylacetate (R09136, EC 3.1.1.45). Catalysed by carboxymethylenebutenolidase: ACETKC_16885.
* 3-Chloro-2-methyldienelactone <=> 3-Chloro-2-methylmaleylacetate. 3-Chloro-2-methyldienelactone + H2O <=> 3-Chloro-2-methylmaleylacetate (R09220, EC 3.1.1.45). Catalysed by carboxymethylenebutenolidase: ACETKC_16885.
* 2-Chloro-5-methyl-cis-dienelactone <=> 2-Chloro-5-methylmaleylacetate. 2-Chloro-5-methyl-cis-dienelactone + H2O <=> 2-Chloro-5-methylmaleylacetate (R09222, EC 3.1.1.45). Catalysed by carboxymethylenebutenolidase: ACETKC_16885.

Other genes on the map
* ACETKC_12415: CaiB/BaiF CoA transferase family protein [K01796; EC 5.1.99.4]
* ACETKC_00270: 2Fe-2S iron-sulfur cluster-binding protein [K04755]

Modules complete in this genome
* Pentose phosphate pathway, non-oxidative phase, fructose-6P => ribose-5P (M00007)
* Entner-Doudoroff pathway, glucose-6P => glyceraldehyde-3P + pyruvate (M00008)
* Assimilatory sulfate reduction, sulfate => H2S (M00176)
* CAM (Crassulacean acid metabolism), light (M00169)
